Isoquinoline alkaloid biosynthesis in Bifidobacterium animalis subsp. lactis B420
Subsystem of Path2Models BMID000000142560, a genome-scale metabolic model of Bifidobacterium animalis subsp. lactis B420. It holds 2 reactions and 2 genes.
The model assigns no subsystems; reactions are grouped by the KEGG pathway of their KEGG reaction, so a group may be only a fragment of its pathway. Arrows are two-way because the pipeline did not curate directions.

reaction | equation | compartment | EC | gene rule | PMID
MNXR32524_i: L-tyrosine:2-oxoglutarate aminotransferase | 2-oxoglutarate + L-tyrosine zwitterion ⇌ 3-(4-hydroxyphenyl)pyruvate + L-glutamate | intracellular | 2.6.1.1, 2.6.1.5, 2.6.1.57, 2.6.1.9 | W7Y_0254 or W7Y_1228 | -
MNXR14134_i: L-Tyrosine:oxygen oxidoreductase (deaminating) | H(+) + H2O + dioxygen + L-tyrosine zwitterion ⇌ H(+) + NH4(+) + 3-(4-hydroxyphenyl)pyruvate + hydrogen peroxide | intracellular | 1.4.3.2 | W7Y_0254 or W7Y_1228 | -